Path2Models BMID000000140967: Xylene degradation
Organism: Thermaerobacter marianensis (strain ATCC 700841 / DSM 12885 / JCM 10246 / 7p75a)
10 reactions and 12 genes.
The model assigns no subsystems; reactions are grouped by the KEGG pathway of their KEGG reaction, so a group may be only a fragment of its pathway. Arrows are two-way because the pipeline did not curate directions.

1. 3-Methylcatechol:oxygen 2,3-oxidoreductase(decyclizing) (MNXR54912_i), EC 1.13.11.-, 1.13.11.2
   H(+) + 2-Hydroxy-6-keto-2,4-heptadienoate <-> 3-methylcatechol + dioxygen  (intracellular)
   Genes: Tmar_1792 or MetaCyc_GHKT_1831_MONOMER or MetaCyc_GHKT_1856_MONOMER

2. R05247 (MNXR15981_i), EC 1.13.11.-, 1.14.12.-
   H(+) + NADH(2-) + dioxygen + p-cumate <-> cis-5,6-dihydroxy-4-isopropylcyclohexa-1,3-dienecarboxylate + NAD(+)  (intracellular)
   Genes: Tmar_2043

3. acetaldehyde:NAD+ oxidoreductase (CoA-acetylating) (MNXR353_i), EC 1.2.1.10
   H(+) + NADH(2-) + acetyl-CoA(4-) <-> CoA + acetaldehyde + NAD(+)  (intracellular)
   Genes: Tmar_1780 or MetaCyc_GHKT_1842_MONOMER or MetaCyc_GHKT_1819_MONOMER

4. 4-hydroxy-2-oxopentanoate pyruvate-lyase (acetaldehyde-forming) (MNXR2997_i), EC 4.1.3.39
   pyruvate + acetaldehyde <-> 4-hydroxy-2-oxopentanoate  (intracellular)
   Genes: Tmar_1781 or MetaCyc_GHKT_1820_MONOMER

5. R02601 (MNXR3976_i), EC 4.2.1.-, 4.2.1.80
   H2O + 2-Hydroxy-2,4-pentadienoate <-> 4-hydroxy-2-oxopentanoate  (intracellular)
   Genes: MetaCyc_GHKT_1823_MONOMER

6. 2-hydroxy-5-methyl-cis,cis-muconic semialdehyde:NAD+ 6-oxidoreductase (MNXR55633_i), EC 1.2.1.32
   H2O + 2-Hydroxy-5-methyl-cis,cis-muconic semialdehyde + NAD(+) <-> H(+) + H(+) + NADH(2-) + 2-Hydroxy-5-methyl-cis,cis-muconate  (intracellular)
   Genes: Tmar_1783

7. 2-Hydroxy-5-methyl-cis,cis-muconate 2-Oxo-5-methyl-cis-muconate isomerase (MNXR30526_i), EC 5.3.2.-
   2-Hydroxy-5-methyl-cis,cis-muconate <-> 5-methyl-2-oxo-3-hexene-1,6-dioate  (intracellular)
   Genes: Tmar_1785

8. 4-Methylcatechol:oxygen 2,3-oxidoreductase(decyclizing) (MNXR54920_i), EC 1.13.11.2
   H(+) + 2-Hydroxy-5-methyl-cis,cis-muconic semialdehyde <-> dioxygen + 4-methylcatechol  (intracellular)
   Genes: Tmar_1792 or MetaCyc_GHKT_1831_MONOMER or MetaCyc_GHKT_1856_MONOMER

9. R05298 (MNXR2998_i), EC 4.1.3.-, 4.1.3.39
   pyruvate + propanal <-> 4-hydroxy-2-oxohexanoate  (intracellular)
   Genes: Tmar_1781 or MetaCyc_GHKT_1820_MONOMER

10. R05297 (MNXR55808_i), EC 4.2.1.132, 4.2.1.80
   2-Hydroxy-cis-hex-2,4-dienoate + H2O <-> 4-hydroxy-2-oxohexanoate  (intracellular)
   Genes: MetaCyc_GHKT_1823_MONOMER

Genes: Tmar_1781, MetaCyc_GHKT_1820_MONOMER, Tmar_1780, MetaCyc_GHKT_1842_MONOMER, MetaCyc_GHKT_1819_MONOMER, Tmar_2043, Tmar_1792, MetaCyc_GHKT_1831_MONOMER, MetaCyc_GHKT_1856_MONOMER, Tmar_1783, Tmar_1785, MetaCyc_GHKT_1823_MONOMER